Cyanoamino acid metabolism - Francisella philomiragia O#319-029
KEGG pathway fpi00460
Organism: Francisella philomiragia O#319-029 (Prokaryotes > Bacteria > other Gammaproteobacteria > Francisella)
Genes are placed on KEGG's reference pathway by orthology. The organism may not use every step.
Class: Metabolism > Metabolism of other amino acids

## Reactions
  L-Asparagine => L-Aspartate. L-Asparagine + H2O <=> L-Aspartate + Ammonia (R00485, EC 3.5.1.1). Catalysed by L-asparaginase: BF30_457, BF30_1791; L-asparaginase / beta-aspartyl-peptidase: BF30_1748.
  3-Cyano-L-alanine => gamma-Glutamyl-beta-cyanoalanine. 3-Cyano-L-alanine + L-Glutamate <=> gamma-Glutamyl-beta-cyanoalanine + H2O (R03970, EC 2.3.2.2). Catalysed by gamma-glutamyltranspeptidase / glutathione hydrolase: ggt (BF30_221).
  3-Aminopropiononitrile => gamma-Glutamyl-beta-aminopropiononitrile. 3-Aminopropiononitrile + L-Glutamate <=> gamma-Glutamyl-beta-aminopropiononitrile + H2O (R03971, EC 2.3.2.2). Catalysed by gamma-glutamyltranspeptidase / glutathione hydrolase: ggt.
  Glycine <=> L-Serine. 5,10-Methylenetetrahydrofolate + Glycine + H2O <=> Tetrahydrofolate + L-Serine (R00945, EC 2.1.2.1). Catalysed by glycine hydroxymethyltransferase: BF30_1688.
